100884.0 (lanl/friendlyNets): D-Glutamine and D-glutamate metabolism
Organism: Coprobacillus cateniformis
3 reactions and 3 genes.
The model file names no subsystems; reactions are grouped by the subsystem or pathway that their identifiers have in BiGG, VMH, KEGG or MetaCyc, so a group may be only a fragment of its pathway.

1. UDP-N-acetylmuramate:L-alanine ligase (ADP-forming), EC 6.3.2.8
   UDP-MurNAc + ATP + L-Alanine → UDP-N-acetylmuramoyl-L-alanine + ADP + Phosphate + H+  (cytosol)
   Genes: EFW04143.1

2. UDP-N-acetylmuramoyl-L-alanine:D-glutamate ligase(ADP-forming), EC 6.3.2.9
   D-Glutamate + ATP + UDP-N-acetylmuramoyl-L-alanine → ADP + Phosphate + H+ + UDP-N-acetylmuramoyl-L-alanyl-D-glutamate  (cytosol)
   Genes: EFW03284.1

3. glutamate racemase, EC 5.1.1.3
   L-Glutamate ⇌ D-Glutamate  (cytosol)
   Genes: EFW04249.1

Genes: EFW04143.1, EFW03284.1, EFW04249.1